# Cardiolipin Biosynthesis CL(14:0/14:1(9Z)/16:1(9Z)/20:0) (PW008582)

Organism: Saccharomyces cerevisiae S288C
Source: YMDB

## Reactions of these enzymes among the pathway's metabolites
1. PA(14:0/14:1(9Z)) + Hydrogen Ion + Cytidine triphosphate => Pyrophosphate + CDP-DG(14:0/14:1(9Z)); enzyme: Phosphatidate cytidylyltransferase (CDS1), Phosphatidate cytidylyltransferase, mitochondrial (TAM41)
2. CDP-DG(14:0/14:1(9Z)) + Glycerol 3-phosphate => PGP(16:0/16:0) + Hydrogen Ion + Cytidine monophosphate; enzyme: CDP-diacylglycerol--glycerol-3-phosphate 3-phosphatidyltransferase (PGS1)
3. PGP(16:0/16:0) + water => phosphate + PG(16:0/16:0); enzyme: Phosphatidylglycerophosphatase GEP4, mitochondrial (GEP4)
4. PG(16:0/16:0) + CDP-DG(16:1(9Z)/20:0) => Cytidine monophosphate + Hydrogen Ion + CL(14:0/14:1(9Z)/16:1(9Z)/20:0); enzyme: Cardiolipin synthase (CRD1)
5. CL(14:0/14:1(9Z)/16:1(9Z)/20:0) => 1-MLCL(0:0/14:0/14:1(9Z)/16:1(9Z)); enzyme: Cld1p (N1P9W4)
6. 2-MLCL(14:0/14:1(9Z)/16:1(9Z)/0:0) => CL(14:0/14:1(9Z)/16:1(9Z)/20:0); enzyme: Taz1p (N1NWI7)

## Proteins
Probable 1-acyl-sn-glycerol-3-phosphate acyltransferase (SLC1, YDL052C, P33333); Glycerol-3-phosphate O-acyltransferase 1 (GPT1, YBL011W, P32784); Glycerol-3-phosphate O-acyltransferase 2 (GPT2, YKR067W, P36148); Lysophospholipid acyltransferase (ALE1, YOR175C, Q08548); CDP-diacylglycerol--glycerol-3-phosphate 3-phosphatidyltransferase (PGS1, YCL004W, P25578); Phosphatidate cytidylyltransferase (CDS1, YBR029C, P38221); Cardiolipin synthase (CRD1, YDL142C, Q07560); Lipase 5 (TGL5, YOR081C, Q12043); Lipase 4 (TGL4, YKR089C, P36165); Phosphatidylglycerophosphatase GEP4, mitochondrial (GEP4, YHR100C, P38812); Taz1p (N1NWI7); Cld1p (N1P9W4); Mitochondrial distribution and morphology protein 35 (MDM35, YKL053C-A, O60200); Mitochondrial distribution and morphology protein 10 (MDM10, YAL010C, P18409); Maintenance of mitochondrial morphology protein 1 (MMM1, YLL006W, P41800); Mitochondrial distribution and morphology protein 34 (MDM34, YGL219C, P53083); Phosphatidate cytidylyltransferase, mitochondrial (TAM41, YGR046W, P53230); Protein UPS1, mitochondrial (UPS1, YLR193C, Q05776); Lysophosphatidic acid:oleoyl-CoA acyltransferase 1 (LOA1, YPR139C, Q06508); Mitochondrial distribution and morphology protein 12 (MDM12, YOL009C, Q92328)

## Metabolites
Coenzyme A; Glycerol 3-phosphate; Pyrophosphate; LPA(16:0/0:0); Cytidine triphosphate; Palmityl-CoA; Dihydroxyacetone phosphate; Cytidine monophosphate; NADPH; NADP; hexadec-2-enoyl-CoA; palmitoyl-CoA; hydron; water; phosphate; PA(16:0/16:1(9Z)); CL(14:0/14:1(9Z)/16:1(9Z)/20:0); 1-MLCL(0:0/14:0/14:1(9Z)/16:1(9Z)); 2-MLCL(14:0/14:1(9Z)/16:1(9Z)/0:0); CDP-DG(14:0/14:1(9Z)); CDP-DG(16:1(9Z)/20:0); PA(14:0/14:1(9Z)); PGP(16:0/16:0); PG(16:0/16:0); Glycerone phosphate